# alpha-Linolenic acid metabolism - Serratia fonticola DSM 4576
KEGG pathway sfw00592
Organism: Serratia fonticola DSM 4576 (Prokaryotes > Bacteria > Enterobacteria > Serratia)
Genes are placed on KEGG's reference pathway by orthology. The organism may not use every step.
Class: Metabolism > Lipid metabolism

Reactions
- 3-Oxo-OPC8-CoA => OPC6-CoA. OPC6-CoA + Acetyl-CoA <=> CoA + 3-Oxo-OPC8-CoA (R07891, EC 2.3.1.16). Catalysed by acetyl-CoA acyltransferase: fadA (WN53_09775), WN53_26155.
- 3-Oxo-OPC6-CoA => OPC4-CoA. OPC4-CoA + Acetyl-CoA <=> CoA + 3-Oxo-OPC6-CoA (R07895, EC 2.3.1.16). Catalysed by acetyl-CoA acyltransferase: fadA, WN53_26155.
- 3-Oxo-OPC4-CoA => (+)-7-Isojasmonic acid CoA. (+)-7-Isojasmonic acid CoA + Acetyl-CoA <=> CoA + 3-Oxo-OPC4-CoA (R07899, EC 2.3.1.16). Catalysed by acetyl-CoA acyltransferase: fadA, WN53_26155.
- Phosphatidylcholine => (9Z,12Z,15Z)-Octadecatrienoic acid. Phosphatidylcholine + H2O <=> 1-Acyl-sn-glycero-3-phosphocholine + (9Z,12Z,15Z)-Octadecatrienoic acid (R07859, EC 3.1.1.4). Catalysed by phospholipase A1/A2: WN53_09385.
- Phosphatidylcholine => (9Z,12Z,15Z)-Octadecatrienoic acid. Phosphatidylcholine + H2O <=> 2-Acyl-sn-glycero-3-phosphocholine + (9Z,12Z,15Z)-Octadecatrienoic acid (R07860, EC 3.1.1.32). Catalysed by phospholipase A1/A2: WN53_09385.
